Pyrimidine synthesis in Blautia nov ERR2230072
Subsystem of AGORA2 Blautia nov ERR2230072, a genome-scale metabolic model of Blautia nov ERR2230072, version 2.01. It holds 12 reactions and 18 genes.

1. Carbamoyl-Phosphate Synthase (Glutamine-Hydrolysing), EC 6.3.5.5
   2 ATP + L-glutamine + H2O + Bicarbonate → 2 ADP + Carbamoyl phosphate + L-glutamate + 2 H+ + phosphate  (cytosol)
   Genes: ERR2230072.contigs.RAST.CDS.395 and ERR2230072.contigs.RAST.CDS.394
   Rhea 18636; KEGG R00575; MetaNetX MNXR96485

2. aspartate carbamoyltransferase, EC 2.1.3.2
   L-aspartate + Carbamoyl phosphate → N-Carbamoyl-L-aspartate + H+ + phosphate  (cytosol)
   Genes: ERR2230072.contigs.RAST.CDS.2034 or ERR2230072.contigs.RAST.CDS.2035
   Rhea 20016; KEGG R01397; MetaNetX MNXR96080

3. Dihydroorotase, EC 3.5.2.3
   (S)-dihydroorotate + H2O ⇌ N-Carbamoyl-L-aspartate + H+  (cytosol)
   Genes: ERR2230072.contigs.RAST.CDS.1456
   Rhea 24299; KEGG R01993; MetaNetX MNXR97428

4. CTP Synthase (Glutamine), EC 6.3.4.2
   ATP + L-glutamine + H2O + UTP → ADP + CTP + L-glutamate + 2 H+ + phosphate  (cytosol)
   Genes: ERR2230072.contigs.RAST.CDS.118
   Rhea 26429; KEGG R00573; MetaNetX MNXR96945

5. dihydoorotic acid dehydrogenase (quinone8), EC 1.3.5.2
   (S)-dihydroorotate + Ubiquinone-8 → Orotate + Ubiquinol-8  (cytosol)
   Genes: ERR2230072.contigs.RAST.CDS.2625 and ERR2230072.contigs.RAST.CDS.2624
   MetaNetX MNXR68704

6. Orotidine-5-phosphate pyrophosphate phosphoribosyltransferase, EC 2.4.2.10
   Orotate + 5-Phospho-alpha-D-ribose 1-diphosphate → Orotidine 5-phosphate + Diphosphate  (cytosol)
   Genes: ERR2230072.contigs.RAST.CDS.2627
   MetaNetX MNXR69599

7. Orotidine-5-Phosphate Decarboxylase, EC 4.1.1.23
   H+ + Orotidine 5-phosphate → CO2 + UMP  (cytosol)
   Genes: ERR2230072.contigs.RAST.CDS.2623
   Rhea 11599; KEGG R00965; MetaNetX MNXR102190

8. dihydroorotic acid (menaquinone-8), EC 1.3.5.2
   (S)-dihydroorotate + Menaquinone 8 → Menaquinol 8 + Orotate  (cytosol)
   Genes: ERR2230072.contigs.RAST.CDS.2624 and ERR2230072.contigs.RAST.CDS.2625
   MetaNetX MNXR26702

9. Uridine Kinase (ATP:Uridine), EC 2.7.1.213, 2.7.1.48
   ATP + Uridine → ADP + H+ + UMP  (cytosol)
   Genes: ERR2230072.contigs.RAST.CDS.2037
   KEGG R00964; MetaNetX MNXR105162

10. uridine kinase (GTP:Uridine), EC 2.7.1.48
   GTP + Uridine → GDP + H+ + UMP  (cytosol)
   Genes: ERR2230072.contigs.RAST.CDS.2037
   KEGG R00968; MetaNetX MNXR105163

11. uridine kinase (ITP:Uridine), EC 2.7.1.48
   ITP(3-) + Uridine → H+ + IDP(3-) + UMP  (cytosol)
   Genes: ERR2230072.contigs.RAST.CDS.2037
   KEGG R00970; MetaNetX MNXR105164

12. yUMP synthetase, EC 4.2.1.70
   alpha-D-Ribose 5-phosphate + uracil ⇌ H2O + Pseudouridine 5-phosphate  (cytosol)
   Genes: (ERR2230072.contigs.RAST.CDS.2263 and ERR2230072.contigs.RAST.CDS.2017) or (unknown gene and (ERR2230072.contigs.RAST.CDS.2707 or ERR2230072.contigs.RAST.CDS.2088 or ERR2230072.contigs.RAST.CDS.3315) and ERR2230072.contigs.RAST.CDS.3282 and ERR2230072.contigs.RAST.CDS.2568 and unknown genes
   MetaNetX MNXR70083

Genes: ERR2230072.contigs.RAST.CDS.2034, ERR2230072.contigs.RAST.CDS.2035, ERR2230072.contigs.RAST.CDS.395, ERR2230072.contigs.RAST.CDS.394, ERR2230072.contigs.RAST.CDS.118, ERR2230072.contigs.RAST.CDS.2625, ERR2230072.contigs.RAST.CDS.2624, ERR2230072.contigs.RAST.CDS.1456, ERR2230072.contigs.RAST.CDS.2623, ERR2230072.contigs.RAST.CDS.2627, ERR2230072.contigs.RAST.CDS.2037, ERR2230072.contigs.RAST.CDS.2263, ERR2230072.contigs.RAST.CDS.2017, ERR2230072.contigs.RAST.CDS.2707, ERR2230072.contigs.RAST.CDS.2088, ERR2230072.contigs.RAST.CDS.3315, ERR2230072.contigs.RAST.CDS.3282, ERR2230072.contigs.RAST.CDS.2568